One subsystem of Imatm1 (ssbio/Alveolar-Macrophage), a genome-scale metabolic model of Homo sapiens: 20 reactions and 2 genes.

1. uptake of atorvastatin by enterocytes
   HCO3- [cytosol] + atorvastatin-acid [extracellular] <-> HCO3- [extracellular] + atorvastatin-acid [cytosol]
   Genes: SLCO2B1
   Note: https://link.springer.com/chapter/10.1007/978-1-4419-0840-7_2

2. uptake of 2-hydroxy-atorvastatin-acid into hepatocytes
   HCO3- [cytosol] + 2-hydroxy-atorvastatin-acid / ortho-hydroxy-atorvastatin acid [extracellular] <-> HCO3- [extracellular] + 2-hydroxy-atorvastatin-acid / ortho-hydroxy-atorvastatin acid [cytosol]
   Genes: SLCO1B1 or SLCO2B1
   Note: https://link.springer.com/chapter/10.1007/978-1-4419-0840-7_2

3. uptake of 2-hydroxy-atorvastatin-lactone into hepatocytes
   HCO3- [cytosol] + 2-hydroxy-atorvastatin-lactone / ortho-hydroxy-atorvastatin lactone [extracellular] <-> HCO3- [extracellular] + 2-hydroxy-atorvastatin-lactone / ortho-hydroxy-atorvastatin lactone [cytosol]
   Genes: SLCO1B1 or SLCO2B1
   Note: https://link.springer.com/chapter/10.1007/978-1-4419-0840-7_2

4. uptake of 3-alpha-5-beta-dihydroxy pravastatin by hepatocytes
   HCO3- [cytosol] + 3'-alpha,5'beta-dihydroxy-pravastatin / 3'-alpha5'beta6'beta-trihydroxy pravastatin [extracellular] <-> HCO3- [extracellular] + 3'-alpha,5'beta-dihydroxy-pravastatin / 3'-alpha5'beta6'beta-trihydroxy pravastatin [cytosol]
   Genes: SLCO1B1 or SLCO2B1
   Evidence: PMID 17177112

5. uptake of 3-hydroxy pravastatin by hepatocytes
   HCO3- [cytosol] + 3'-S-hydroxy-pravastatin [extracellular] <-> HCO3- [extracellular] + 3'-S-hydroxy-pravastatin [cytosol]
   Genes: SLCO1B1 or SLCO2B1
   Evidence: PMID 17177112

6. uptake of 3-alpha-iso-pravastatin by hepatocytes
   HCO3- [cytosol] + 3-alpha-iso-pravastatin [extracellular] <-> HCO3- [extracellular] + 3-alpha-iso-pravastatin [cytosol]
   Genes: SLCO1B1 or SLCO2B1
   Evidence: PMID 17177112

7. uptake of 4-hydroxy-atorvastatin-acid into hepatocytes
   HCO3- [cytosol] + 4-hydroxy-atorvastatin-acid / para-hydroxy-atorvastatin acid [extracellular] <-> HCO3- [extracellular] + 4-hydroxy-atorvastatin-acid / para-hydroxy-atorvastatin acid [cytosol]
   Genes: SLCO1B1 or SLCO2B1
   Note: https://link.springer.com/chapter/10.1007/978-1-4419-0840-7_2

8. uptake of 4-hydroxy-atorvastatin-lactone into hepatocytes
   HCO3- [cytosol] + 4-hydroxy-atorvastatin-lactone / para-hydroxy-atorvastatin lactone [extracellular] <-> HCO3- [extracellular] + 4-hydroxy-atorvastatin-lactone / para-hydroxy-atorvastatin lactone [cytosol]
   Genes: SLCO1B1 or SLCO2B1
   Note: https://link.springer.com/chapter/10.1007/978-1-4419-0840-7_2

9. uptake of 6-epi-pravastatin by hepatocytes
   HCO3- [cytosol] + 6-epipravastatin [extracellular] <-> HCO3- [extracellular] + 6-epipravastatin [cytosol]
   Genes: SLCO1B1 or SLCO2B1
   Evidence: PMID 17177112

10. uptake of atorvastatin-lactone into hepatocytes
   HCO3- [cytosol] + atorvastatin-lactone [extracellular] <-> HCO3- [extracellular] + atorvastatin-lactone [cytosol]
   Genes: SLCO1B1 or SLCO2B1
   Note: https://link.springer.com/chapter/10.1007/978-1-4419-0840-7_2

11. passive diffusion of atorvastatin lactone into hepatocytes
   atorvastatin-lactone [extracellular] <-> atorvastatin-lactone [cytosol]
   Evidence: PMID 21710988, 14531725

12. 6-epi-pravastatin exit into portal blood
   6-epipravastatin [cytosol] <-> 6-epipravastatin [extracellular]
   Evidence: PMID 11192473

13. efflux of 4-hydroxy-atorvastatin-lactone into portal blood
   4-hydroxy-atorvastatin-lactone / para-hydroxy-atorvastatin lactone [cytosol] <-> 4-hydroxy-atorvastatin-lactone / para-hydroxy-atorvastatin lactone [extracellular]
   Evidence: PMID 14531725, 9804052, 12036392, 18720283

14. efflux of 4-hydroxy-atorvastatin-acid into portal blood
   4-hydroxy-atorvastatin-acid / para-hydroxy-atorvastatin acid [cytosol] <-> 4-hydroxy-atorvastatin-acid / para-hydroxy-atorvastatin acid [extracellular]
   Evidence: PMID 14531725, 9804052, 12036392, 18720283

15. 3-alpha-iso-pravastatin exit into portal blood
   3-alpha-iso-pravastatin [cytosol] <-> 3-alpha-iso-pravastatin [extracellular]
   Evidence: PMID 11192473

16. 3-hydroxy pravastatin exit into portal blood
   3'-S-hydroxy-pravastatin [cytosol] <-> 3'-S-hydroxy-pravastatin [extracellular]
   Evidence: PMID 11192473

17. 3-alpha-5-beta-dihydroxy pravastatin exit into portal blood
   3'-alpha,5'beta-dihydroxy-pravastatin / 3'-alpha5'beta6'beta-trihydroxy pravastatin [cytosol] <-> 3'-alpha,5'beta-dihydroxy-pravastatin / 3'-alpha5'beta6'beta-trihydroxy pravastatin [extracellular]
   Evidence: PMID 11192473

18. efflux of 2-hydroxy-atorvastatin-lactone into portal blood
   2-hydroxy-atorvastatin-lactone / ortho-hydroxy-atorvastatin lactone [cytosol] <-> 2-hydroxy-atorvastatin-lactone / ortho-hydroxy-atorvastatin lactone [extracellular]
   Evidence: PMID 14531725, 9804052, 12036392, 18720283

19. efflux of 2-hydroxy-atorvastatin-acid into portal blood
   2-hydroxy-atorvastatin-acid / ortho-hydroxy-atorvastatin acid [cytosol] <-> 2-hydroxy-atorvastatin-acid / ortho-hydroxy-atorvastatin acid [extracellular]
   Evidence: PMID 14531725, 9804052, 12036392, 18720283

20. passive diffusion of atorvastatin into enterocytes
   atorvastatin-acid [extracellular] <-> atorvastatin-acid [cytosol]
   Evidence: PMID 21710988, 14531725

Subsystem: Drug metabolism